1305849.3 (emmamglass/PATHGENN): Drug metabolism - cytochrome P450
Organism: Enterococcus faecium Aus0085
4 reactions and 5 genes.
The model file names no subsystems; reactions are grouped by the subsystem or pathway that their identifiers have in BiGG, VMH, KEGG or MetaCyc, so a group may be only a fragment of its pathway.
Gene identifiers with a prefix, such as sar:SAR0971, appear to be sequence matches in KEGG and can belong to other species.

- Aldophosphamide + GSH <-> 4-Glutathionyl cyclophosphamide + H2O in the cytosol. 4-Glutathionyl Cyclophosphamide Hydrolase (EC 2.5.1.18), encoded by sar:SAR0971.
- 2-Phenyl-1,3-propanediol monocarbamate + NAD <-> 3-Carbamoyl-2-phenylpropionaldehyde + NADH + H+ in the cytosol. 2-phenyl-1,3-propanediol monocarbamate:NAD+ oxidoreductase (EC 1.1.1.1), encoded by reh:H16_B1699 or bal:BACI_c34570 or efc:EFAU004_00331 or lros:LROSL1_0248.
- 4-Hydroxy-5-phenyltetrahydro-1,3-oxazin-2-one + NAD -> 5-Phenyl-1,3-oxazinane-2,4-dione + NADH + H+ in the cytosol. 4-hydroxy-5-phenyltetrahydro-1,3-oxazin-2-one:NAD+ oxidoreductase (EC 1.1.1.1), encoded by reh:H16_B1699 or bal:BACI_c34570 or efc:EFAU004_00331 or lros:LROSL1_0248.
- NADH + H+ + Aldophosphamide <-> Alcophosphamide + NAD in the cytosol. alcophosphamide:NAD+ oxidoreductase (EC 1.1.1.1), encoded by reh:H16_B1699 or bal:BACI_c34570 or efc:EFAU004_00331 or lros:LROSL1_0248.

Genes: sar:SAR0971, reh:H16_B1699, bal:BACI_c34570, efc:EFAU004_00331, lros:LROSL1_0248